Ubiquinone and other terpenoid-quinone biosynthesis in Escherichia coli 99 1753
Subsystem of AGORA2 Escherichia coli 99 1753, a genome-scale metabolic model of Escherichia coli 99 1753, version 2.01. It holds 29 reactions and 19 genes.

reaction | equation | compartment | EC | gene rule | PMID
2OMMBOX: oxidoreductase | 2-Octaprenyl-3-methyl-6-methoxy-1,4-benzoquinone + Nicotinamide adenine dinucleotide phosphate - reduced + O2 → Water + Nicotinamide adenine dinucleotide phosphate + 2-Octaprenyl-3-methyl-5-hydroxy-6-methoxy-1,4-benzoquinone | cytosol | 1.14.13.- | 1005440.3.839_16.peg | -
DMQMT2: 3-demethylubiquinone-9 3-o-methyltransferase | S-Adenosyl-L-methionine + 2-Octaprenyl-3-methyl-5-hydroxy-6-methoxy-1,4-benzoquinone ⇌ S-Adenosyl-L-homocysteine + Ubiquinone-8 | cytosol | 2.1.1.64 | 1005440.3.2887_11.peg or 1005440.3.2887_11.peg | -
AMMQT72: S-adenosylmethione,2-demthylmenaquinone methyltransferase (menaquinone 7) | S-Adenosyl-L-homocysteine + Menaquinol 7 + Nicotinamide adenine dinucleotide phosphate → 2-Demethylmenaquinone 7 + S-Adenosyl-L-methionine + Nicotinamide adenine dinucleotide phosphate - reduced | cytosol | - | - | -
DHNAOT7: 1,4-dihydroxy-2-naphthoate polyprenyltransferase | 2-Demethylmenaquinone 7 + Carbon dioxide + Nicotinamide adenine dinucleotide - reduced + Diphosphate → 1,4-Dihydroxy-2-naphthoate + all-trans-Heptaprenyl diphosphate + Nicotinamide adenine dinucleotide | cytosol | 2.5.1.74 | - | -
DHNAOPT: 1,4-dihydroxy-2-naphthoate octaprenyltransferase (EC 2.5.1.74) | 1,4-Dihydroxy-2-naphthoate + Phytyl diphosphate ⇌ Carbon dioxide + Demethylphylloquinone + proton + Diphosphate | cytosol | 2.5.1.74 | WP_001308187.1 | -
DHNAOT: 1,4-dihydroxy-2-naphthoate octaprenyltransferase | 1,4-Dihydroxy-2-naphthoate + all-trans-Octaprenyl diphosphate → 2-Demethylmenaquinone 8 + Carbon dioxide + proton + Diphosphate | cytosol | - | 1005440.3.4614.peg | -
AMMQT8r: S-adenosylmethione:2-demthylmenaquinone methyltransferase (menaquinone 8) | 2-Demethylmenaquinone 8 + S-Adenosyl-L-methionine ⇌ S-Adenosyl-L-homocysteine + proton + Menaquinone 8 | cytosol | - | 1005440.3.4510.peg | -
DHNAOT4: 1,4-dihydroxy-2-naphthoate octaprenyltransferase | 1,4-Dihydroxy-2-naphthoate + proton + all-trans-Octaprenyl diphosphate → 2-Demethylmenaquinol 8 + Carbon dioxide + Diphosphate | cytosol | 2.5.1.74 | WP_001308187.1 | -
AMMQLT8: S-adenosylmethione:2-demthylmenaquinole methyltransferase (menaquinone 8) | 2-Demethylmenaquinol 8 + S-Adenosyl-L-methionine → S-Adenosyl-L-homocysteine + proton + Menaquinol 8 | cytosol | 2.1.1.163 | - | -
DMQMT: 3-Dimethylubiquinonol 3-methyltransferase | 2-Octaprenyl-3-methyl-5-hydroxy-6-methoxy-1,4-benzoquinol + S-Adenosyl-L-methionine → S-Adenosyl-L-homocysteine + proton + Ubiquinol-8 | cytosol | 2.1.1.64 | - | -
OHPHM: 2-octaprenyl-6-hydroxyphenol methylase | 2-Octaprenyl-6-hydroxyphenol + S-Adenosyl-L-methionine → 2-Octaprenyl-6-methoxyphenol + S-Adenosyl-L-homocysteine + proton | cytosol | 2.1.1.222, 2.1.1.64 | 1005440.3.2887_11.peg or 1005440.3.2887_11.peg | -
2OMPHH: 2-octaprenyl-6-methoxyphenol hydroxylase | 2-Octaprenyl-6-methoxyphenol + O2 → 2-Octaprenyl-6-methoxy-1,4-benzoquinone + Water | cytosol | 1.14.13.- | 1005440.3.3593.peg | -
OMPHHX3: 2-octaprenyl-6-methoxyphenol hydroxylase (anaerobic) | 2-Octaprenyl-6-methoxyphenol + 2 ATP + 3 Water + Nicotinamide adenine dinucleotide → 2-Octaprenyl-6-methoxy-1,4-benzoquinol + 2 ADP + 3 proton + Nicotinamide adenine dinucleotide - reduced + 2 hydrogenphosphate | cytosol | 1.14.13.- | - | -
OMBZLM: 2-Octaprenyl-6-methoxy-benzoquinol methylase | 2-Octaprenyl-6-methoxy-1,4-benzoquinol + S-Adenosyl-L-methionine → 2-Octaprenyl-3-methyl-6-methoxy- 1,4-benzoquinol + S-Adenosyl-L-homocysteine + proton | cytosol | 2.1.1.201 | - | -
OMMBLHX3: 2-Octaprenyl-3-methyl-6-methoxy-1,4-benzoquinol hydroxylase (anaerobic) | 2-Octaprenyl-3-methyl-6-methoxy- 1,4-benzoquinol + 2 ATP + 3 Water + Nicotinamide adenine dinucleotide → 2-Octaprenyl-3-methyl-5-hydroxy-6-methoxy-1,4-benzoquinol + 2 ADP + 3 proton + Nicotinamide adenine dinucleotide - reduced + 2 hydrogenphosphate | cytosol | 1.14.13.- | - | -
CHRPL: Chorismate pyruvate lyase | chorismate → 4-hydroxybenzoate + Pyruvate | cytosol | 4.1.3.40 | 1005440.3.4749_1.peg | -
HBZOPT: Hydroxybenzoate octaprenyltransferase | 4-hydroxybenzoate + all-trans-Octaprenyl diphosphate → 3-Octaprenyl-4-hydroxybenzoate + Diphosphate | cytosol | 2.5.1.39 | 1005440.3.4750_4.peg | -
OPHBDC: Octaprenyl-hydroxybenzoate decarboxylase | 3-Octaprenyl-4-hydroxybenzoate + proton → 2-Octaprenylphenol + Carbon dioxide | cytosol | 4.1.1.- | 1005440.3.4518_6.peg | -
NOPHMO: R04987 | 2-Octaprenylphenol + proton + Nicotinamide adenine dinucleotide phosphate - reduced + O2 → 2-Octaprenyl-6-hydroxyphenol + Water + Nicotinamide adenine dinucleotide phosphate | cytosol | 1.14.13.- | 1005440.3.3592.peg | -
OPHHX3: 2-Octaprenylphenol hydroxylase (anaerobic) | 2-Octaprenylphenol + 2 ATP + 3 Water + Nicotinamide adenine dinucleotide → 2-Octaprenyl-6-hydroxyphenol + 2 ADP + 3 proton + Nicotinamide adenine dinucleotide - reduced + 2 hydrogenphosphate | cytosol | - | - | -
2S6HCC: 2 succinyl 6 hydroxy 2 4 cyclohexadiene 1 carboxylate synthase | 2-Oxoglutarate + proton + Isochorismate ⇌ 2-Succinyl-6-hydroxy-2,4-cyclohexadiene-1-carboxylate + Carbon dioxide + Pyruvate | cytosol | 4.2.99.20, 2.2.1.9 | - | -
SUCBZS: O-succinylbenzoate-CoA synthase | 2-Succinyl-6-hydroxy-2,4-cyclohexadiene-1-carboxylate → Water + o-Succinylbenzoate | cytosol | 4.2.1.- | 1005440.3.2920.peg | -
SUCBZL: o-succinylbenzoate-CoA ligase | ATP + Coenzyme A + o-Succinylbenzoate → AMP + Diphosphate + O-Succinylbenzoyl-CoA | cytosol | 6.2.1.26 | 1005440.3.2919.peg | -
DHNAS: 1,4-dihydroxy-2-naphthoyl-CoA synthase | proton + O-Succinylbenzoyl-CoA → 1,4-Dihydroxy-2-naphthoyl-CoA + Water | cytosol | - | BB95_RS10100 | -
NCOAH: 1,4-dihydroxy-2-naphthoyl-CoA hydrolase | 1,4-Dihydroxy-2-naphthoyl-CoA + Water → Coenzyme A + 1,4-Dihydroxy-2-naphthoate + proton | cytosol | - | 1005440.3.2224.peg | -
NPHS: naphthoate synthase | O-Succinylbenzoyl-CoA → Coenzyme A + 1,4-Dihydroxy-2-naphthoate | cytosol | 4.1.3.36 | 1005440.3.2921.peg | -
ICHORS: isochorismate synthase | chorismate ⇌ Isochorismate | cytosol | 5.4.99.6 | 1005440.3.763.peg or 1005440.3.2924.peg | -
SEPHCHS: 2-succinyl-5-enolpyruvyl-6-hydroxy-3-cyclohexene-1-carboxylic-acid synthase | 2-Oxoglutarate + proton + Isochorismate → 2-Succinyl-5-enolpyruvyl-6-hydroxy-3-cyclohexene-1-carboxylate + Carbon dioxide | cytosol | 2.2.1.9 | 1005440.3.2923.peg | -
SHCHCS3: 2-succinyl-6-hydroxy-2,4-cyclohexadiene-1-carboxylate synthase | 2-Succinyl-5-enolpyruvyl-6-hydroxy-3-cyclohexene-1-carboxylate → 2-Succinyl-6-hydroxy-2,4-cyclohexadiene-1-carboxylate + Pyruvate | cytosol | 4.2.99.20 | 1005440.3.2922.peg | -